Cysteine and methionine metabolism in Clostridium sp. CAG:710
Subsystem of 1262833.0 (lanl/friendlyNets), a genome-scale metabolic model of Clostridium sp. CAG:710. It holds 3 reactions and 1 gene.
The model file names no subsystems; reactions are grouped by the subsystem or pathway that their identifiers have in BiGG, VMH, KEGG or MetaCyc, so a group may be only a fragment of its pathway.

1. Methylthioadenosine methylthioribohydrolase (rxn01021_c0), EC 3.2.2.16, 3.2.2.9
   5-Methylthioadenosine + H2O ⇌ Adenine + 5-Methylthio-D-ribose  (cytosol)
   Genes: CCZ59706.1 and CCZ59706.1

2. S-Adenosyl-L-homocysteine homocysteinylribohydrolase (rxn00143_c0), EC 3.2.2.9
   S-Adenosyl-homocysteine + H2O ⇌ S-Ribosylhomocysteine + Adenine  (cytosol)
   Genes: CCZ59706.1

3. ATP:L-methionine S-adenosyltransferase (rxn00126_c0), EC 2.5.1.6
   H2O + ATP + L-Methionine → Phosphate + PPi + S-Adenosyl-L-methionine + H+  (cytosol)